One subsystem of KBase model GCF_001457455.1, a genome-scale metabolic model of Corynebacterium diphtheriae: 11 reactions and 4 genes.
The model file names no subsystems; reactions are grouped by the subsystem or pathway that their identifiers have in BiGG, VMH, KEGG or MetaCyc, so a group may be only a fragment of its pathway.

reaction | equation | compartment | EC | gene rule | PMID
Hexanoyl-CoA:acetyl-CoA C-acyltransferase | Acetyl-CoA + Hexanoyl-CoA ⇌ CoA + 3-Oxooctanoyl-CoA | cytosol | 2.3.1.16 | AT687_RS10400 and AT687_RS10390 and AT687_RS10395 | -
(S)-Hydroxydecanoyl-CoA hydro-lyase | (S)-Hydroxydecanoyl-CoA ⇌ H2O + (2E)-Decenoyl-CoA | cytosol | 4.2.1.17, 4.2.1.74 | AT687_RS03480 | -
(S)-3-Hydroxydodecanoyl-CoA hydro-lyase | (S)-3-Hydroxydodecanoyl-CoA ⇌ H2O + (2E)-Dodecenoyl-CoA | cytosol | 4.2.1.17, 4.2.1.74 | AT687_RS03480 | -
(S)-3-Hydroxyhexadecanoyl-CoA hydro-lyase | (S)-3-Hydroxyhexadecanoyl-CoA ⇌ H2O + (2E)-Hexadecenoyl-CoA | cytosol | 4.2.1.17, 4.2.1.74 | AT687_RS03480 | -
Octanoyl-CoA:acetyl-CoA C-acyltransferase | Acetyl-CoA + Octanoyl-CoA ⇌ CoA + 3-Oxodecanoyl-CoA | cytosol | 2.3.1.16 | AT687_RS10400 and AT687_RS10390 and AT687_RS10395 | -
myristoyl-CoA:acetylCoA C-myristoyltransferase | Acetyl-CoA + Myristoyl-CoA ⇌ CoA + 3-Oxopalmitoyl-CoA | cytosol | 2.3.1.155, 2.3.1.16 | AT687_RS10400 and AT687_RS10390 and AT687_RS10395 | -
(S)-Hydroxyoctanoyl-CoA hydro-lyase | (S)-Hydroxyoctanoyl-CoA ⇌ H2O + (2E)-Octenoyl-CoA | cytosol | 4.2.1.17, 4.2.1.74 | AT687_RS03480 | -
Decanoyl-CoA:acetyl-CoA C-acyltransferase | Acetyl-CoA + Decanoyl-CoA ⇌ CoA + 3-Oxododecanoyl-CoA | cytosol | 2.3.1.16 | AT687_RS10400 and AT687_RS10390 and AT687_RS10395 | -
butanoyl-CoA:acetyl-CoA C-butanoyltransferase | Acetyl-CoA + Butyryl-CoA ⇌ CoA + 3-Oxohexanoyl-CoA | cytosol | 2.3.1.16, 2.3.1.9 | (AT687_RS10400 and AT687_RS10390 and AT687_RS10395) or (AT687_RS10400 and AT687_RS10390 and AT687_RS10395) | -
(S)-3-Hydroxytetradecanoyl-CoA hydro-lyase | (S)-3-Hydroxytetradecanoyl-CoA ⇌ H2O + (2E)-Tetradecenoyl-CoA | cytosol | 4.2.1.17, 4.2.1.74 | AT687_RS03480 | -
Lauroyl-CoA:acetyl-CoA C-acyltransferase | Acetyl-CoA + Lauroyl-CoA ⇌ CoA + 3-Oxotetradecanoyl-CoA | cytosol | 2.3.1.16 | AT687_RS10400 and AT687_RS10390 and AT687_RS10395 | -

Genes: AT687_RS10400, AT687_RS10390, AT687_RS10395, AT687_RS03480

Subsystem: Fatty acid elongation